One subsystem of KBase model GCF_001685465.1, a genome-scale metabolic model of Vibrio scophthalmi: 3 reactions and 3 genes.
The model file names no subsystems; reactions are grouped by the subsystem or pathway that their identifiers have in BiGG, VMH, KEGG or MetaCyc, so a group may be only a fragment of its pathway.

- L-Alanine + H+ + Pimeloyl-CoA -> CoA + CO2 + 8-Amino-7-oxononanoate in the cytosol. 6-Carboxyhexanoyl-CoA:L-alanine C-carboxyhexanoyltransferase (decarboxylating) (EC 2.3.1.47), encoded by VSVS12_RS10255.
- S-Adenosyl-L-methionine + 8-Amino-7-oxononanoate <-> 7-8-Diaminononanoate + S-Adenosyl-4-methylthio-2-oxobutanoate in the cytosol. S-Adenosyl-L-methionine:8-amino-7-oxononanoate aminotransferase (EC 2.6.1.62), encoded by VSVS12_RS10265.
- ATP + CO2 + 7-8-Diaminononanoate -> ADP + Phosphate + 3 H+ + Dethiobiotin in the cytosol. 7,8-Diaminononanoate:carbon-dioxide cyclo-ligase (EC 6.3.3.3), encoded by VSVS12_RS10245.

Genes: VSVS12_RS10265, VSVS12_RS10245, VSVS12_RS10255

Subsystem: Biotin metabolism